Vitamin B12 metabolism in Homo sapiens
Subsystem of ecModel (SysBioChalmers/EnzymeConstrained_humanModels), a genome-scale metabolic model of Homo sapiens. It holds 15 reactions and 2 genes.

1. HMR_8613
   2 aquacob(III)alamin + H+ + NADH -> 2 cob(II)alamin + 2 H2O + NAD+  (cytosol)

2. (arm)
   ATP + cob(II)alamin + H+ -> pmet_HMR_8615  (mitochondria)
   Genes: MMAB or ENSG00000151611

3. (No1)
   pmet_HMR_8615 [mitochondria] + 9.3339e-07 prot_Q96EY8 [extracellular] -> cob(I)alamin [mitochondria] + triphosphate [mitochondria]
   Genes: MMAB

4. (arm)
   ATP + cob(I)alamin + H+ -> pmet_HMR_8616  (mitochondria)
   Genes: MMAB or ENSG00000151611

5. (No1)
   9.3339e-07 prot_Q96EY8 [extracellular] + pmet_HMR_8616 [mitochondria] -> cobamide-coenzyme [mitochondria] + triphosphate [mitochondria]
   Genes: MMAB

6. (reversible) (arm)
   cobamide-coenzyme + triphosphate -> pmet_HMR_8616_REV  (mitochondria)
   Genes: MMAB or ENSG00000151611

7. (reversible) (No1)
   9.3339e-07 prot_Q96EY8 [extracellular] + pmet_HMR_8616_REV [mitochondria] -> ATP [mitochondria] + cob(I)alamin [mitochondria] + H+ [mitochondria]
   Genes: MMAB

8. Cob(I)Alamin Adenosyltransferase, Mitochondrial (No1)
   ATP [mitochondria] + cob(I)alamin [mitochondria] + H+ [mitochondria] + 2.1368e-06 prot_Q8IVH4 [extracellular] -> cobamide-coenzyme [mitochondria] + triphosphate [mitochondria]
   Genes: ENSG00000151611

9. Cob(I)Alamin Adenosyltransferase, Mitochondrial (reversible) (No1)
   cobamide-coenzyme [mitochondria] + triphosphate [mitochondria] + 2.1204e-06 prot_Q8IVH4 [extracellular] -> ATP [mitochondria] + cob(I)alamin [mitochondria] + H+ [mitochondria]
   Genes: ENSG00000151611

10. (reversible) (arm)
   cob(I)alamin + triphosphate -> pmet_HMR_8615_REV  (mitochondria)
   Genes: MMAB or ENSG00000151611

11. (reversible) (No1)
   9.3339e-07 prot_Q96EY8 [extracellular] + pmet_HMR_8615_REV [mitochondria] -> ATP [mitochondria] + cob(II)alamin [mitochondria] + H+ [mitochondria]
   Genes: MMAB

12. (reversible) (No2)
   2.1204e-06 prot_Q8IVH4 [extracellular] + pmet_HMR_8615_REV [mitochondria] -> ATP [mitochondria] + cob(II)alamin [mitochondria] + H+ [mitochondria]
   Genes: ENSG00000151611

13. (reversible) (No2)
   2.1204e-06 prot_Q8IVH4 [extracellular] + pmet_HMR_8616_REV [mitochondria] -> ATP [mitochondria] + cob(I)alamin [mitochondria] + H+ [mitochondria]
   Genes: ENSG00000151611

14. (No2)
   2.1368e-06 prot_Q8IVH4 [extracellular] + pmet_HMR_8616 [mitochondria] -> cobamide-coenzyme [mitochondria] + triphosphate [mitochondria]
   Genes: ENSG00000151611

15. (No2)
   pmet_HMR_8615 [mitochondria] + 2.1368e-06 prot_Q8IVH4 [extracellular] -> cob(I)alamin [mitochondria] + triphosphate [mitochondria]
   Genes: ENSG00000151611